KBase model GCF_000011905.1: Cysteine and methionine metabolism
Organism: Dehalococcoides mccartyi 195
12 reactions and 7 genes.
The model file names no subsystems; reactions are grouped by the subsystem or pathway that their identifiers have in BiGG, VMH, KEGG or MetaCyc, so a group may be only a fragment of its pathway.

- Acetyl-CoA + L-Serine → CoA + O-Acetyl-L-serine in the cytosol. acetyl-CoA:L-serine O-acetyltransferase (EC 2.3.1.30), encoded by cysE.
- H2S + O-Acetyl-L-serine → Acetate + L-Cysteine in the cytosol. O3-acetyl-L-serine:hydrogen-sulfide 2-amino-2-carboxyethyltransferase (EC 2.5.1.47, 2.5.1.65), encoded by cysK.
- Phosphate + 5-Methylthioadenosine ⇌ Adenine + methylthioribose-1-phosphate in the cytosol. S-methyl-5'-thioadenosine:phosphate S-methyl-5-thio-alpha-D-ribosyl-transferase (EC 2.4.2.28), encoded by mtnP.
- methylthioribose-1-phosphate ⇌ methylthioribulose-1-phosphate in the cytosol. 5-Methylthio-5-deoxy-D-ribose-1-phosphate ketol-isomerase (EC 5.3.1.23), encoded by mtnA.
- methylthioribulose-1-phosphate → H2O + 2,3-diketo5-methylthio-1-phosphopentane in the cytosol. S-Methyl-5-thio-D-ribulose-1-phosphate hydro-lyase (EC 4.2.1.109), no gene assigned.
- H2O + S-Adenosyl-homocysteine ⇌ Homocysteine + Adenosine in the cytosol. S-Adenosyl-L-homocysteine hydrolase (EC 3.3.1.1), encoded by ahcY.
- Homocysteine + 5-Methyltetrahydrofolate → L-Methionine + Tetrahydrofolate in the cytosol. 5-Methyltetrahydrofolate:L-homocysteine S-methyltransferase (EC 2.1.1.13), no gene assigned.
- H2O + ATP + L-Methionine → Phosphate + PPi + S-Adenosyl-L-methionine + H+ in the cytosol. ATP:L-methionine S-adenosyltransferase (EC 2.5.1.6), encoded by metK and metK.
- H2O + L-Methionine + trdox ⇌ L-Methionine S-oxide + trdrd in the cytosol. L-methionine:oxidized-thioredoxin S-oxidoreductase (EC 1.8.4.13, 1.8.4.14), encoded by msrA.
- L-Glutamate + 4-methylthio 2-oxobutyrate → 2-Oxoglutarate + L-Methionine in the cytosol. 2-keto-4-methylthiobutyrate transamination (EC 2.6.1.5, 2.6.1.57), no gene assigned.
- Acetyl-CoA + L-Homoserine → CoA + O-Acetyl-L-homoserine in the cytosol. Acetyl-CoA:L-homoserine O-acetyltransferase (EC 2.3.1.31), no gene assigned.
- H2S + O-Acetyl-L-homoserine → Acetate + Homocysteine in the cytosol. O-acetyl-L-homoserine:hydrogen sulfide S-(3-amino-3-carboxypropyl)transferase (EC 2.5.1.49, 4.2.99.10), no gene assigned.